Pathway: Lysine biosynthesis - Burkholderia mallei SAVP1
KEGG pathway bmv00300
Organism: Burkholderia mallei SAVP1 (Prokaryotes > Bacteria > Betaproteobacteria > Burkholderia)
Projected from a reference pathway through KEGG orthologs, so not all of it need apply to this organism.
Class: Metabolism > Amino acid metabolism

Lysine biosynthesis, succinyl-DAP pathway, aspartate => lysine (module M00016, complete in this genome)
1. L-Aspartate => 4-Phospho-L-aspartate. ATP + L-Aspartate <=> ADP + 4-Phospho-L-aspartate (R00480, EC 2.7.2.4). Catalysed by aspartate kinase: BMASAVP1_A2154.
2. 4-Phospho-L-aspartate => L-Aspartate 4-semialdehyde. L-Aspartate 4-semialdehyde + Orthophosphate + NADP+ <=> 4-Phospho-L-aspartate + NADPH + H+ (R02291, EC 1.2.1.11). Catalysed by aspartate-semialdehyde dehydrogenase: asd (BMASAVP1_1645).
3. L-Aspartate 4-semialdehyde => (2S,4S)-4-Hydroxy-2,3,4,5-tetrahydrodipicolinate. L-Aspartate 4-semialdehyde + Pyruvate <=> (2S,4S)-4-Hydroxy-2,3,4,5-tetrahydrodipicolinate + H2O (R10147, EC 4.3.3.7). Catalysed by 4-hydroxy-tetrahydrodipicolinate synthase: BMASAVP1_A0956, dapA (BMASAVP1_A2180).
4. (2S,4S)-4-Hydroxy-2,3,4,5-tetrahydrodipicolinate => 2,3,4,5-Tetrahydrodipicolinate. 2,3,4,5-Tetrahydrodipicolinate + NAD+ + H2O <=> (2S,4S)-4-Hydroxy-2,3,4,5-tetrahydrodipicolinate + NADH + H+ (R04198, EC 1.17.1.8). Catalysed by 4-hydroxy-tetrahydrodipicolinate reductase: dapB (BMASAVP1_A0373). Alternatively: 2,3,4,5-Tetrahydrodipicolinate + NADP+ + H2O <=> (2S,4S)-4-Hydroxy-2,3,4,5-tetrahydrodipicolinate + NADPH + H+ (R04199, EC 1.17.1.8). Catalysed by 4-hydroxy-tetrahydrodipicolinate reductase: dapB.
5. 2,3,4,5-Tetrahydrodipicolinate => N-Succinyl-2-L-amino-6-oxoheptanedioate. Succinyl-CoA + 2,3,4,5-Tetrahydrodipicolinate + H2O <=> CoA + N-Succinyl-2-L-amino-6-oxoheptanedioate (R04365, EC 2.3.1.117). Catalysed by 2,3,4,5-tetrahydropyridine-2,6-dicarboxylate N-succinyltransferase: dapD (BMASAVP1_A2069).
6. N-Succinyl-2-L-amino-6-oxoheptanedioate <=> N-Succinyl-LL-2,6-diaminoheptanedioate. N-Succinyl-LL-2,6-diaminoheptanedioate + 2-Oxoglutarate <=> N-Succinyl-2-L-amino-6-oxoheptanedioate + L-Glutamate (R04475, EC 2.6.1.17). Catalysed by acetylornithine/N-succinyldiaminopimelate aminotransferase: argD (BMASAVP1_A0946); N-succinyldiaminopimelate aminotransferase: BMASAVP1_A2068.
7. N-Succinyl-LL-2,6-diaminoheptanedioate => LL-2,6-Diaminoheptanedioate. N-Succinyl-LL-2,6-diaminoheptanedioate + H2O <=> Succinate + LL-2,6-Diaminoheptanedioate (R02734, EC 3.5.1.18). Catalysed by succinyl-diaminopimelate desuccinylase: dapE (BMASAVP1_A2071).
8. LL-2,6-Diaminoheptanedioate <=> meso-2,6-Diaminoheptanedioate (R02735, EC 5.1.1.7). Catalysed by diaminopimelate epimerase: dapF (BMASAVP1_A2922).
9. meso-2,6-Diaminoheptanedioate => L-Lysine. meso-2,6-Diaminoheptanedioate <=> L-Lysine + CO2 (R00451, EC 4.1.1.20). Catalysed by diaminopimelate decarboxylase: lysA (BMASAVP1_A3197), BMASAVP1_A0129.

Further reactions
- 2-Oxoadipate <=> L-2-Aminoadipate. L-2-Aminoadipate + 2-Oxoglutarate <=> 2-Oxoadipate + L-Glutamate (R01939, EC 2.6.1.39). Catalysed by 2-aminoadipate transaminase: BMASAVP1_A1001, BMASAVP1_0567.
- meso-2,6-Diaminoheptanedioate => UDP-N-acetylmuramoyl-L-alanyl-gamma-D-glutamyl-meso-2,6-diaminopimelate. ATP + UDP-N-acetylmuramoyl-L-alanyl-D-glutamate + meso-2,6-Diaminoheptanedioate <=> ADP + Orthophosphate + UDP-N-acetylmuramoyl-L-alanyl-gamma-D-glutamyl-meso-2,6-diaminopimelate (R02788, EC 6.3.2.13). Catalysed by UDP-N-acetylmuramoyl-L-alanyl-D-glutamate--2,6-diaminopimelate ligase: murE (BMASAVP1_A0477).
- UDP-N-acetylmuramoyl-L-alanyl-gamma-D-glutamyl-meso-2,6-diaminopimelate => UDP-N-acetylmuramoyl-L-alanyl-D-glutamyl-6-carboxy-L-lysyl-D-alanyl-D-alanine. ATP + UDP-N-acetylmuramoyl-L-alanyl-gamma-D-glutamyl-meso-2,6-diaminopimelate + D-Alanyl-D-alanine <=> ADP + Orthophosphate + UDP-N-acetylmuramoyl-L-alanyl-D-glutamyl-6-carboxy-L-lysyl-D-alanyl-D-alanine (R04617, EC 6.3.2.10). Catalysed by UDP-N-acetylmuramoyl-tripeptide--D-alanyl-D-alanine ligase: murF (BMASAVP1_A0476).
- L-Homoserine <=> L-Aspartate 4-semialdehyde. L-Homoserine + NAD+ <=> L-Aspartate 4-semialdehyde + NADH + H+ (R01773, EC 1.1.1.3). Catalysed by homoserine dehydrogenase: hom (BMASAVP1_A1875).
- L-Homoserine <=> L-Aspartate 4-semialdehyde. L-Homoserine + NADP+ <=> L-Aspartate 4-semialdehyde + NADPH + H+ (R01775, EC 1.1.1.3). Catalysed by homoserine dehydrogenase: hom.

Modules complete in this genome
- Lysine biosynthesis, succinyl-DAP pathway, aspartate => lysine (M00016)
